One subsystem of S79_minglc_871_04-11-2021 (andreas-wagner-uzh/community-assembly-2022), a genome-scale metabolic model of an organism or community that the file does not name: 3 reactions.
The model file names no subsystems; reactions are grouped by the subsystem or pathway that their identifiers have in BiGG, VMH, KEGG or MetaCyc, so a group may be only a fragment of its pathway.

reaction | equation | compartment | EC | gene rule | PMID
Pregnenolone:NAD+ 3-oxidoreductase | NAD + Pregnenolone ⇌ NADH + H+ + Progesterone | cytosol | - | - | -
Testosterone:NADP+ 17-oxidoreductase | NADP + Testosterone ⇌ NADPH + H+ + Androstenedione | cytosol | - | - | -
17alpha-Hydroxypregnenolone acetaldehyde-lyase | 17alpha-Hydroxypregnenolone ⇌ Acetaldehyde + DHA | cytosol | - | - | -

Subsystem: Steroid hormone biosynthesis